Nitrogen metabolism in Escherichia sp. 4_1_40B
Subsystem of AGORA 1.03 Escherichia sp. 4_1_40B, a genome-scale metabolic model of Escherichia sp. 4_1_40B. It holds 11 reactions and 26 genes.

- Cyanate + Water → Carbamate in the cytosol. carbamate hydro-lyase, encoded by 457401.3.peg.2326.
- Carbamate + 2 proton ⇌ carbon dioxide + Ammonium in the cytosol. carbamate hydro-lyase, no gene assigned.
- Menaquinol 8 [cytosol] + Nitrate [extracellular space] → Water [extracellular space] + Menaquinone 8 [cytosol] + Nitrite [extracellular space]. Respiratory nitrate reductase, periplasmic (Menaquinol), encoded by ESBG_00410 and ESBG_00411 and ESBG_00412 and ESBG_00413 and ESBG_00414.
- 2 proton [extracellular space] + 3 Menaquinol 8 [cytosol] + Nitrite [extracellular space] → 2 Water [extracellular space] + 3 Menaquinone 8 [cytosol] + Ammonium [extracellular space]. Ammonia-forming cytochrome c nitrite reductase, periplasmic (Menaquinol), encoded by ESBG_03440 and ESBG_03441 and ESBG_03442 and ESBG_03443.
- 2 proton [extracellular space] + Nitrite [extracellular space] + 3 Ubiquinol-8 [cytosol] → 2 Water [extracellular space] + Ammonium [extracellular space] + 3 Ubiquinone-8 [cytosol]. Ammonia-forming cytochrome c nitrite reductase, periplasmic (Ubiquinol), encoded by ESBG_03440 and ESBG_03441 and ESBG_03442 and ESBG_03443.
- Nitrate [extracellular space] + Ubiquinol-8 [cytosol] → Water [extracellular space] + Nitrite [extracellular space] + Ubiquinone-8 [cytosol]. Respiratory nitrate reductase, periplasmic (Ubiquinol), encoded by ESBG_00410 and ESBG_00411 and ESBG_00412 and ESBG_00413 and ESBG_00414.
- Nicotinamide adenine dinucleotide - reduced + 2 Nitric oxide + 2 O2 → proton + Nicotinamide adenine dinucleotide + 2 Nitrate in the cytosol. nitric oxide dioxygenase (EC 1.14.12.17), encoded by 457401.3.peg.841.
- 2 proton [cytosol] + Nitrate [cytosol] + Ubiquinol-8 [cytosol] → Water [cytosol] + 2 proton [extracellular space] + Nitrite [cytosol] + Ubiquinone-8 [cytosol]. Nitrate reductase (Ubiquinol-8), encoded by (457401.3.peg.1944 and 457401.3.peg.1945 and 457401.3.peg.1946 and 457401.3.peg.1947 and 457401.3.peg.1948) or (457401.3.peg.572 and 457401.3.peg.573 and 457401.3.peg.574 and 457401.3.peg.575) or (457401.3.peg.818 and 457401.3.peg.819 and 457401.3.peg.820 and 457401.3.peg.821).
- 2 proton [cytosol] + Menaquinol 8 [cytosol] + Nitrate [cytosol] → Water [cytosol] + 2 proton [extracellular space] + Menaquinone 8 [cytosol] + Nitrite [cytosol]. Nitrate reductase (Menaquinol-8), encoded by 457401.3.peg.1944 or 457401.3.peg.4340 or (457401.3.peg.572 and 457401.3.peg.573 and 457401.3.peg.574 and 457401.3.peg.575) or (457401.3.peg.818 and 457401.3.peg.819 and 457401.3.peg.820 and 457401.3.peg.821).
- Nicotinamide adenine dinucleotide phosphate - reduced + 2 Nitric oxide + 2 O2 → proton + Nicotinamide adenine dinucleotide phosphate + 2 Nitrate in the cytosol. nitric oxide dioxygenase (EC 1.14.12.17), encoded by 457401.3.peg.841.
- Water + 2 proton + (-)-Ureidoglycolate → carbon dioxide + glyoxylate + 2 Ammonium in the cytosol. Ureidoglycolate hydrolase (EC 3.5.1.116, 3.5.3.19), encoded by 457401.3.peg.2156.

Genes: 457401.3.peg.2326, ESBG_03440, ESBG_03441, ESBG_03442, ESBG_03443, 457401.3.peg.1944, 457401.3.peg.1945, 457401.3.peg.1946, 457401.3.peg.1947, 457401.3.peg.1948, 457401.3.peg.572, 457401.3.peg.573, 457401.3.peg.574, 457401.3.peg.575, 457401.3.peg.818, 457401.3.peg.819, 457401.3.peg.820, 457401.3.peg.821, 457401.3.peg.4340, ESBG_00410, ESBG_00411, ESBG_00412, ESBG_00413, ESBG_00414, 457401.3.peg.841, 457401.3.peg.2156